Glycerophospholipid metabolism in Escherichia coli P12b
Subsystem of Path2Models BMID000000142468, a genome-scale metabolic model of Escherichia coli P12b. It holds 32 reactions and 48 genes.
The model assigns no subsystems; reactions are grouped by the KEGG pathway of their KEGG reaction, so a group may be only a fragment of its pathway. Arrows are two-way because the pipeline did not curate directions.

- H(+) + CMP + 3-sn-phosphatidyl-L-serine <-> a CDP-diacylglycerol + L-serine in the intracellular. CDP-diacylglycerol:L-serine 3-phosphatidyltransferase (EC 2.7.8.8), encoded by P12B_c2686 or MetaCyc_GI9X_2733_MONOMER.
- H(+) + diphosphate(3-) + a CDP-diacylglycerol <-> H(+) + a 1,2-diacylglycerol-3-phosphate + CTP(3-) in the intracellular. CTP:phosphatidate cytidyltransferase (EC 2.7.7.41), encoded by P12B_c0163 or P12B_c1717 or MetaCyc_GI9X_163_MONOMER.
- a 1,2-diacylglycerol-3-phosphate + CoA <-> 1-acyl-sn-glycerol 3-phosphate + acyl-CoA in the intracellular. acyl-CoA:1-acyl-sn-glycerol-3-phosphate 2-O-acyltransferase (EC 2.3.1.51), encoded by P12B_c3118 or MetaCyc_GI9X_3177_MONOMER.
- CoA + 1-acyl-sn-glycerol 3-phosphate <-> acyl-CoA + sn-glycerol 3-phosphate(2-) in the intracellular. acyl-CoA:sn-glycerol-3-phosphate 1-O-acyltransferase (EC 2.3.1.15), encoded by P12B_c3155 or P12B_c4148 or MetaCyc_GI9X_4244_MONOMER.
- H2O + sn-glycero-3-phosphoethanolamine zwitterion <-> H(+) + ethanolamine + sn-glycerol 3-phosphate(2-) in the intracellular. sn-Glycero-3-phosphoethanolamine glycerophosphohydrolase (EC 3.1.4.2, 3.1.4.46), encoded by P12B_c2332 or P12B_c3547.
- NH4(+) + acetaldehyde <-> ethanolamine in the intracellular. ethanolamine ammonia-lyase (acetaldehyde-forming) (EC 4.3.1.7), encoded by P12B_c2551 or P12B_c2552 or P12B_c2553 or MetaCyc_GI9X_2598_MONOMER or MetaCyc_GI9X_2599_MONOMER.
- ethanolamine + 3-sn-phosphatidyl-L-serine <-> sn-glycero-3-phosphoethanolamine zwitterion + L-serine in the intracellular. L-1-phosphatidylethanolamine:L-serine phosphatidyltransferase (EC 2.7.8.29), encoded by P12B_c4257.
- H2O + sn-glycero-3-phosphoethanolamine zwitterion <-> H(+) + fatty acid anion + 1-acyl-sn-glycero-3-phosphoethanolamine in the intracellular. Phosphatidylethanolamine 2-acylhydrolase (EC 3.1.1.4), encoded by P12B_c3945.
- H(+) + 2-acylglycerophosphocholine + fatty acid anion <-> H(+) + a 1,2-diacyl-sn-glycero-3-phosphocholine + H2O in the intracellular. Phosphatidylcholine 1-acylhydrolase (EC 3.1.1.32), encoded by P12B_c3945 or MetaCyc_GI9X_4024_MONOMER.
- H(+) + fatty acid anion + 1-acylglycerophosphocholine <-> H(+) + a 1,2-diacyl-sn-glycero-3-phosphocholine + H2O in the intracellular. Phosphatidylcholine 2-acylhydrolase (EC 3.1.1.4), encoded by P12B_c3945 or MetaCyc_GI9X_2142_MONOMER.
- H(+) + a 1,2-diacylglycerol-3-phosphate + choline <-> a 1,2-diacyl-sn-glycero-3-phosphocholine + H2O in the intracellular. Phosphatidylcholine phosphatidohydrolase (EC 3.1.4.4), encoded by MetaCyc_GI9X_304_MONOMER or MetaCyc_GI9X_305_MONOMER.
- H(+) + choline phosphate + 1,2-diacyl-sn-glycerol <-> a 1,2-diacyl-sn-glycero-3-phosphocholine + H2O in the intracellular. Phosphatidylcholine cholinephosphohydrolase (EC 3.1.4.3), no gene assigned.
- H2O + 3-sn-phosphatidyl-L-serine <-> 2-acyl-sn-glycero-3-phosphoserine + fatty acid anion in the intracellular. Phosphatidylserine 1-acylhydrolase (EC 3.1.1.32), encoded by P12B_c3945.
- H2O + sn-glycero-3-phosphoethanolamine zwitterion <-> H(+) + fatty acid anion + 2-acyl-sn-glycero-3-phosphoethanolamine in the intracellular. Phosphatidylethanolamine 1-acylhydrolase (EC 3.1.1.32), encoded by P12B_c3945 or MetaCyc_GI9X_4024_MONOMER.
- H2O + 1-acyl-sn-glycero-3-phosphoethanolamine <-> H(+) + sn-glycero-3-phosphoethanolamine zwitterion + fatty acid anion in the intracellular. 1-Acyl-sn-glycero-3-phosphoethanolamine aldehydohydrolase (EC 3.1.1.5), encoded by P12B_c3949.
- H2O + 2-acyl-sn-glycero-3-phosphoethanolamine <-> sn-glycero-3-phosphoethanolamine zwitterion + fatty acid anion in the intracellular. L-2-Lysophosphatidylethanolamine aldehydohydrolase (EC 3.1.1.5), encoded by P12B_c3949.
- H2O + 2-acylglycerophosphocholine <-> H(+) + L-alpha-glycerophosphocholine + fatty acid anion in the intracellular. R02744 (EC 3.1.1.5), encoded by P12B_c3949 or MetaCyc_GI9X_4028_MONOMER.
- H2O + 1-acylglycerophosphocholine <-> L-alpha-glycerophosphocholine + fatty acid anion in the intracellular. 1-Acyl-sn-glycero-3-phosphocholine acylhydrolase (EC 3.1.1.4, 3.1.1.5), encoded by P12B_c3949.
- H2O + L-alpha-glycerophosphocholine <-> H(+) + sn-glycerol 3-phosphate(2-) + choline in the intracellular. sn-Glycero-3-phosphocholine glycerophosphohydrolase (EC 3.1.4.2, 3.1.4.46), encoded by P12B_c2332 or P12B_c3547.
- H(+) + NADH(2-) + glycerone phosphate <-> sn-glycerol 3-phosphate(2-) + NAD(+) in the intracellular. sn-Glycerol-3-phosphate:NAD+ 2-oxidoreductase (EC 1.1.1.261, 1.1.1.8, 1.1.1.94), encoded by P12B_c3738 or MetaCyc_GI9X_3594_MONOMER or MetaCyc_GI9X_3807_MONOMER.
- H(+) + NADPH + glycerone phosphate <-> NADP(+) + sn-glycerol 3-phosphate(2-) in the intracellular. sn-Glycerol-3-phosphate:NADP+ 2-oxidoreductase (EC 1.1.1.261, 1.1.1.94), encoded by P12B_c3738 or MetaCyc_GI9X_3594_MONOMER or MetaCyc_GI9X_3807_MONOMER.
- H(+) + sn-glycerol 3-phosphate(2-) + FAD <-> H(+) + FADH2 + glycerone phosphate in the intracellular. sn-Glycerol-3-phosphate:(acceptor) 2-oxidoreductase (EC 1.1.5.3, 1.1.99.5), encoded by P12B_c2334 or P12B_c2335 or P12B_c2336 or P12B_c3526.
- H2O + 3-(3-sn-phosphatidyl)-sn-glycerol 1-phosphate <-> sn-glycerol 3-phosphate(2-) + phosphate in the intracellular. Phosphatidylglycerophosphate phosphohydrolase (EC 3.1.3.27), encoded by P12B_c0430 or P12B_c1812 or MetaCyc_GI9X_438_MONOMER or MetaCyc_GI9X_1847_MONOMER.
- H(+) + CMP + 3-(3-sn-phosphatidyl)-sn-glycerol 1-phosphate <-> a CDP-diacylglycerol + sn-glycerol 3-phosphate(2-) in the intracellular. CDP-diacylglycerol:sn-glycerol-3-phosphate 3-phosphatidyltransferase (EC 2.7.8.5), encoded by P12B_c1152 or MetaCyc_GI9X_1182_MONOMER.
- H2O + a CDP-diacylglycerol <-> 2 H(+) + a 1,2-diacylglycerol-3-phosphate + CMP in the intracellular. CDP-diacylglycerol phosphatidylhydrolase (EC 3.6.1.26), encoded by P12B_c4034 or MetaCyc_GI9X_4118_MONOMER.
- H(+) + a 1,2-diacylglycerol-3-phosphate + ADP <-> ATP + 1,2-diacyl-sn-glycerol in the intracellular. ATP:1,2-diacylglycerol 3-phosphotransferase (EC 2.7.1.107), encoded by P12B_c4149 or MetaCyc_GI9X_4245_MONOMER.
- 1,2-diacyl-sn-glycerol + phosphate <-> a 1,2-diacylglycerol-3-phosphate + H2O in the intracellular. 1,2-diacyl-sn-glycerol 3-phosphate phosphohydrolase (EC 3.1.3.4, 3.1.3.81), encoded by P12B_c4149.
- H(+) + a 1,2-diacylglycerol-3-phosphate + CDP <-> 1,2-diacyl-sn-glycerol + CTP(3-) in the intracellular. CTP:1,2-diacyl-sn-glycerol 3-phosphotransferase (EC 2.7.1.174), encoded by P12B_c4149.
- H(+) + CMP + a cardiolipin <-> a CDP-diacylglycerol + sn-glycerol 3-phosphate(2-) in the intracellular. CDP-diacylglycerol:phosphatidylglycerol 3-phosphatidyltransferase (EC 2.7.8.-, 2.7.8.5), encoded by P12B_c0779 or P12B_c1891 or MetaCyc_GI9X_802_MONOMER or MetaCyc_GI9X_1927_MONOMER.
- alditol + a cardiolipin <-> 2 sn-glycerol 3-phosphate(2-) in the intracellular. R07390 (EC 2.7.8.-), encoded by P12B_c0779 or P12B_c1891 or MetaCyc_GI9X_802_MONOMER or MetaCyc_GI9X_1927_MONOMER.
- H(+) + 3-sn-phosphatidyl-L-serine <-> CO(2) + sn-glycero-3-phosphoethanolamine zwitterion in the intracellular. Phsophatidyl-L-serine carboxy-lyase (EC 4.1.1.65), encoded by P12B_c4257 or MetaCyc_GI9X_4354_MONOMER.
- 2-acyl-sn-glycero-3-phosphoethanolamine + acyl-[acyl-carrier protein] <-> sn-glycero-3-phosphoethanolamine zwitterion + holo-[acyl-carrier protein] in the intracellular. 2-Acyl-sn-glycero-3-phosphoethanolamine O-acyltransferase (EC 2.3.1.40), encoded by P12B_c2928.

Genes: P12B_c2686, MetaCyc_GI9X_2733_MONOMER, P12B_c3118, MetaCyc_GI9X_3177_MONOMER, P12B_c3155, P12B_c4148, MetaCyc_GI9X_4244_MONOMER, P12B_c4149, MetaCyc_GI9X_4245_MONOMER, P12B_c3945, MetaCyc_GI9X_4024_MONOMER, MetaCyc_GI9X_2142_MONOMER, P12B_c2332, P12B_c3547, P12B_c3738, MetaCyc_GI9X_3594_MONOMER, MetaCyc_GI9X_3807_MONOMER, P12B_c2334, P12B_c2335, P12B_c2336, P12B_c3526, P12B_c2551, P12B_c2552, P12B_c2553, MetaCyc_GI9X_2598_MONOMER, MetaCyc_GI9X_2599_MONOMER, P12B_c0430, P12B_c1812, MetaCyc_GI9X_438_MONOMER, MetaCyc_GI9X_1847_MONOMER, P12B_c3949, P12B_c0163, P12B_c1717, MetaCyc_GI9X_163_MONOMER, MetaCyc_GI9X_4028_MONOMER, P12B_c4257, MetaCyc_GI9X_4354_MONOMER, P12B_c2928, P12B_c4034, MetaCyc_GI9X_4118_MONOMER, P12B_c1152, MetaCyc_GI9X_1182_MONOMER, P12B_c0779, P12B_c1891, MetaCyc_GI9X_802_MONOMER, MetaCyc_GI9X_1927_MONOMER, MetaCyc_GI9X_304_MONOMER, MetaCyc_GI9X_305_MONOMER